quinate degradation II in an organism or community that the file does not name
Subsystem of Model Exported from COBRA Toolbox (sybirg/S12_gem), a genome-scale metabolic model of an organism or community that the file does not name. It holds 3 reactions and 6 genes.

1. quinate dehydrogenase
   NAD+ + L-quinate → 3-dehydroquinate + NADH + H+  (unknownCompartment1)
   Genes: RPPX_RS19230 or RPPX_RS20255

2. 3-dehydroquinate dehydratase
   3-dehydroquinate ⇌ 3-dehydroshikimate + H2O  (unknownCompartment1)
   Genes: RPPX_RS06405 or RPPX_RS19235 or RPPX_RS23210

3. dehydroshikimate dehydratase;3-dehydroshikimate dehydratase
   3-dehydroshikimate → protocatechuate + H2O  (unknownCompartment1)
   Genes: RPPX_RS20010

Genes: RPPX_RS20010, RPPX_RS06405, RPPX_RS19235, RPPX_RS23210, RPPX_RS19230, RPPX_RS20255